# Degradation of aromatic compounds - Mycobacterium tuberculosis variant africanum
KEGG pathway maf01220
Organism: Mycobacterium tuberculosis variant africanum (Prokaryotes > Bacteria > Actinomycetota > Mycobacterium)
The steps and any description are KEGG's general ones. This genome's genes are matched to them by orthology.
Class: Pathway map

Microorganisms are known to be capable of degrading diverse chemical substances including man-made chemicals in the environment that are mostly aromatic compounds. This diagram illustrates combination patterns of reaction modules for biodegradation of aromatic compounds, consisting of three main types of ring dihydroxylation modules, followed by meta- or ortho-cleavage modules, together with an optional preprocessing module for converting methyl group to carboxyl group on the aromatic ring.

## Reactions
- 2-Hydroxy-2,4-pentadienoate => 4-Hydroxy-2-oxopentanoate. 2-Hydroxy-2,4-pentadienoate + H2O <=> 4-Hydroxy-2-oxopentanoate (R02601, EC 4.2.1.80). Catalysed by 2-keto-4-pentenoate hydratase: MAF_35480.
- 4-Hydroxy-2-oxopentanoate => Pyruvate + Acetaldehyde. Acetaldehyde + Pyruvate <=> 4-Hydroxy-2-oxopentanoate (R00750, EC 4.1.3.39). Catalysed by 4-hydroxy 2-oxovalerate aldolase: mhpE (MAF_34840), MAF_35460.
- Acetaldehyde => Acetyl-CoA. Acetaldehyde + CoA + NAD+ <=> Acetyl-CoA + NADH + H+ (R00228, EC 1.2.1.10). Catalysed by acetaldehyde dehydrogenase: MAF_35470.
- trans-Cinnamate => cis-3-(3-Carboxyethenyl)-3,5-cyclohexadiene-1,2-diol. trans-Cinnamate + Oxygen + NADH + H+ <=> cis-3-(3-Carboxyethenyl)-3,5-cyclohexadiene-1,2-diol + NAD+ (R06783, EC 1.14.12.19). Catalysed by 3-phenylpropionate/trans-cinnamate dioxygenase ferredoxin reductase component: MAF_18910.
- 2-Carboxy-2,5-dihydro-5-oxofuran-2-acetate => 2-Oxo-2,3-dihydrofuran-5-acetate. 2-Carboxy-2,5-dihydro-5-oxofuran-2-acetate <=> 2-Oxo-2,3-dihydrofuran-5-acetate + CO2 (R03470, EC 4.1.1.44). Catalysed by 4-carboxymuconolactone decarboxylase: MAF_07830.
- 3,4-Dihydroxy-9,10-secoandrosta-1,3,5(10)-triene-9,17-dione => 3-Hydroxy-5,9,17-trioxo-4,5:9,10-disecoandrosta-1(10),2-dien-4-oate. 3,4-Dihydroxy-9,10-secoandrosta-1,3,5(10)-triene-9,17-dione + Oxygen <=> 3-Hydroxy-5,9,17-trioxo-4,5:9,10-disecoandrosta-1(10),2-dien-4-oate (R04597, EC 1.13.11.25). Catalysed by 3,4-dihydroxy-9,10-secoandrosta-1,3,5(10)-triene-9,17-dione 4,5-dioxygenase: bphC (MAF_35810).
- 3-Hydroxy-5,9,17-trioxo-4,5:9,10-disecoandrosta-1(10),2-dien-4-oate => 3-[(3aS,4S,7aS)-7a-Methyl-1,5-dioxo-octahydro-1H-inden-4-yl]propanoate. 3-Hydroxy-5,9,17-trioxo-4,5:9,10-disecoandrosta-1(10),2-dien-4-oate + H2O <=> 3-[(3aS,4S,7aS)-7a-Methyl-1,5-dioxo-octahydro-1H-inden-4-yl]propanoate + (2Z,4Z)-2-Hydroxyhexa-2,4-dienoate (R09883, EC 3.7.1.17). Catalysed by 4,5:9,10-diseco-3-hydroxy-5,9,17-trioxoandrosta-1(10),2-diene-4-oate hydrolase: bphD (MAF_35820).
- Phenylpropanoate => cis-3-(Carboxy-ethyl)-3,5-cyclo-hexadiene-1,2-diol. Phenylpropanoate + Oxygen + NADH + H+ <=> cis-3-(Carboxy-ethyl)-3,5-cyclo-hexadiene-1,2-diol + NAD+ (R06782, EC 1.14.12.19). Catalysed by 3-phenylpropionate/trans-cinnamate dioxygenase ferredoxin reductase component: MAF_18910.
- 1-Hydroxymethylnaphthalene => 1-Naphthaldehyde. 1-Hydroxymethylnaphthalene + NAD+ <=> 1-Naphthaldehyde + NADH + H+ (R06917, EC 1.1.1.1). Catalysed by S-(hydroxymethyl)glutathione dehydrogenase / alcohol dehydrogenase: adhB (MAF_07730); alcohol dehydrogenase, propanol-preferring: adhA (MAF_18840).
- (2-Naphthyl)methanol => 2-Naphthaldehyde. (2-Naphthyl)methanol + NAD+ <=> 2-Naphthaldehyde + NADH + H+ (R06927, EC 1.1.1.1). Catalysed by S-(hydroxymethyl)glutathione dehydrogenase / alcohol dehydrogenase: adhB; alcohol dehydrogenase, propanol-preferring: adhA.
